One subsystem of KBase model GCF_000006985.1, a genome-scale metabolic model of Chlorobaculum tepidum TLS: 27 reactions and 21 genes.
The model file names no subsystems; reactions are grouped by the subsystem or pathway that their identifiers have in BiGG, VMH, KEGG or MetaCyc, so a group may be only a fragment of its pathway.

1. ATP:CMP phosphotransferase, EC 2.7.4.14, 2.7.4.25
   ATP + CMP + H+ ⇌ ADP + CDP  (cytosol)
   Genes: CT0286
   KEGG R00512

2. ATP:CDP phosphotransferase, EC 2.7.4.6
   ATP + CDP ⇌ ADP + CTP  (cytosol)
   Genes: CT2002
   KEGG R00570

3. UTP:ammonia ligase(ADP-forming), EC 6.3.4.2
   ATP + NH3 + UTP ⇌ ADP + Phosphate + CTP + 2 H+  (cytosol)
   Genes: CT0142
   KEGG R00571

4. 2'-Deoxyuridine 5'-triphosphate:oxydized-thioredoxin 2'-oxidoreductase, EC 1.17.4.2
   CTP + trdrd → H2O + dCTP + trdox  (cytosol)
   KEGG R02022

5. ATP:dCDP phosphotransferase, EC 2.7.4.6
   ATP + dCDP ⇌ ADP + dCTP  (cytosol)
   Genes: CT2002
   KEGG R02326

6. NADPH:oxidized-thioredoxin oxidoreductase, EC 1.6.4.5, 1.8.1.9
   NADPH + H+ + trdox ⇌ NADP + trdrd  (cytosol)
   Genes: CT1512 and CT0842
   KEGG R02016

7. ATP:dCMP phosphotransferase, EC 2.7.4.14, 2.7.4.25
   ATP + H+ + dCMP ⇌ ADP + dCDP  (cytosol)
   Genes: CT0286
   KEGG R01665

8. Cytosine aminohydrolase, EC 3.5.4.1
   H2O + H+ + Cytosine → NH3 + Uracil  (cytosol)
   Genes: CT0588
   KEGG R00974

9. uracil hydro-lyase (adding D-ribose 5-phosphate;pseudouridine-5'-phosphate-forming), EC 3.2.-.-, 4.2.1.70
   Uracil + ribose-5-phosphate → H2O + Pseudouridine 5'-phosphate  (cytosol)
   Genes: (CT0243 and CT0978) or (CT1299 and CT0479)
   KEGG R01055

10. deoxyuridine:orthophosphate 2-deoxy-D-ribosyltransferase, EC 2.4.2.1, 2.4.2.23, 2.4.2.3
   Phosphate + Deoxyuridine ⇌ Uracil + deoxyribose-1-phosphate  (cytosol)
   Genes: CT1815
   KEGG R02484

11. dCMP aminohydrolase, EC 3.5.4.12
   H2O + H+ + dCMP → NH3 + dUMP  (cytosol)
   Genes: CT0746
   KEGG R01663

12. 2'-Deoxyuridine 5'-monophosphate phosphohydrolase, EC 3.1.3.5
   H2O + dUMP → Phosphate + Deoxyuridine  (cytosol)
   Genes: CT1557
   KEGG R02102

13. 5,10-Methylenetetrahydrofolate:dUMP C-methyltransferase, EC 2.1.1.45
   5-10-Methylenetetrahydrofolate + dUMP → dTMP + Dihydrofolate  (cytosol)
   KEGG R02101

14. ATP:dTMP phosphotransferase, EC 2.7.4.12, 2.7.4.13, 2.7.4.9
   ATP + H+ + dTMP ⇌ ADP + dTDP  (cytosol)
   Genes: CT1313
   KEGG R02094

15. ATP:dTDP phosphotransferase, EC 2.7.4.6
   ATP + dTDP ⇌ ADP + TTP  (cytosol)
   Genes: CT2002
   KEGG R02093

16. Orotidine-5'-phosphate:diphosphate phospho-alpha-D-ribosyl-transferase, EC 2.4.2.10
   PRPP + Orotate → PPi + H+ + Orotidylic acid  (cytosol)
   Genes: CT0083
   KEGG R01870

17. orotidine-5'-phosphate carboxy-lyase (UMP-forming), EC 4.1.1.23
   H+ + Orotidylic acid → CO2 + UMP  (cytosol)
   Genes: CT0129
   KEGG R00965

18. ATP:UMP phosphotransferase, EC 2.7.4.14, 2.7.4.22, 2.7.4.4
   ATP + H+ + UMP → ADP + UDP  (cytosol)
   KEGG R00158

19. (S)-Dihydroorotate amidohydrolase, EC 3.5.2.3
   H2O + S-Dihydroorotate ⇌ H+ + N-Carbamoyl-L-aspartate  (cytosol)
   Genes: CT1042
   KEGG R01993

20. ITP:cytidine 5'-phosphotransferase, EC 2.7.1.48
   ITP + Cytidine ⇌ CMP + H+ + IDP  (cytosol)
   Genes: CT0286
   KEGG R00962

21. ATP:dUDP phosphotransferase, EC 2.7.4.6
   ATP + dUDP ⇌ ADP + dUTP  (cytosol)
   Genes: CT2002
   KEGG R02331

22. dUTP nucleotidohydrolase, EC 3.6.1.19, 3.6.1.23
   H2O + dUTP → PPi + 2 H+ + dUMP  (cytosol)
   Genes: CT1418
   KEGG R02100

23. 5-Methylcytosine aminohydrolase, EC 3.5.4.1
   H2O + H+ + 5-Methylcytosine → NH3 + Thymine  (cytosol)
   Genes: CT0588
   KEGG R01411

24. hydrogen-carbonate:L-glutamine amido-ligase (ADP-forming, carbamate-phosphorylating), EC 6.3.5.5
   H2O + 2 ATP + L-Glutamine + H2CO3 → 2 ADP + Phosphate + L-Glutamate + 2 H+ + Carbamoylphosphate  (cytosol)
   Genes: CT0066 and CT1672
   KEGG R00575

25. Carbamoyl-phosphate:L-aspartate carbamoyltransferase, EC 2.1.3.2
   L-Aspartate + Carbamoylphosphate → Phosphate + H+ + N-Carbamoyl-L-aspartate  (cytosol)
   Genes: CT1800
   KEGG R01397

26. ATP:UDP phosphotransferase, EC 2.7.4.6
   ATP + UDP ⇌ ADP + UTP  (cytosol)
   Genes: CT2002
   KEGG R00156

27. UTP:L-glutamine amido-ligase (ADP-forming), EC 6.3.4.2
   H2O + ATP + L-Glutamine + UTP → ADP + Phosphate + L-Glutamate + CTP + 2 H+  (cytosol)
   Genes: CT0142
   KEGG R00573

Subsystem: Pyrimidine metabolism